Fatty acid metabolism - Flaviflexus ciconiae
KEGG pathway flh01212
Organism: Flaviflexus ciconiae (Prokaryotes > Bacteria > Actinomycetota > Flaviflexus)
Derived from the reference map by orthology, which does not show that the pathway is active here.
Class: Pathway map

Fatty acid biosynthesis, elongation (module M00083, complete in this genome):
1) Acetyl-[acyl-carrier protein] + Malonyl-[acyl-carrier protein] => Acetoacetyl-[acp]. Acetyl-[acyl-carrier protein] + Malonyl-[acyl-carrier protein] <=> Acetoacetyl-[acp] + CO2 + Acyl-carrier protein (R04355, EC 2.3.1.-). Catalysed by fatty acid synthase, bacteria type: EJ997_08745.
2) Acetoacetyl-[acp] => (3R)-3-Hydroxybutanoyl-[acyl-carrier protein]. (3R)-3-Hydroxybutanoyl-[acyl-carrier protein] + NADP+ <=> Acetoacetyl-[acp] + NADPH + H+ (R04533, EC 1.1.1.100, 2.3.1.-). Catalysed by 3-oxoacyl-[acyl-carrier protein] reductase: EJ997_02755, EJ997_09820; fatty acid synthase, bacteria type: EJ997_08745.
3) (3R)-3-Hydroxybutanoyl-[acyl-carrier protein] => But-2-enoyl-[acyl-carrier protein]. (3R)-3-Hydroxybutanoyl-[acyl-carrier protein] <=> But-2-enoyl-[acyl-carrier protein] + H2O (R04428, EC 2.3.1.-). Catalysed by fatty acid synthase, bacteria type: EJ997_08745.
4) But-2-enoyl-[acyl-carrier protein] => Butyryl-[acp]. Butyryl-[acp] + NAD+ <=> But-2-enoyl-[acyl-carrier protein] + NADH + H+ (R04429, EC 2.3.1.-). Catalysed by fatty acid synthase, bacteria type: EJ997_08745.
5) Butyryl-[acp] + Malonyl-[acyl-carrier protein] => 3-Oxohexanoyl-[acp]. Butyryl-[acp] + Malonyl-[acyl-carrier protein] <=> 3-Oxohexanoyl-[acp] + CO2 + Acyl-carrier protein (R04952, EC 2.3.1.-). Catalysed by fatty acid synthase, bacteria type: EJ997_08745.
6) 3-Oxohexanoyl-[acp] => (3R)-3-Hydroxyhexanoyl-[acyl-carrier protein]. (3R)-3-Hydroxyhexanoyl-[acyl-carrier protein] + NADP+ <=> 3-Oxohexanoyl-[acp] + NADPH + H+ (R04953, EC 1.1.1.100, 2.3.1.-). Catalysed by 3-oxoacyl-[acyl-carrier protein] reductase: EJ997_02755, EJ997_09820; fatty acid synthase, bacteria type: EJ997_08745.
7) (3R)-3-Hydroxyhexanoyl-[acyl-carrier protein] => trans-Hex-2-enoyl-[acp]. (3R)-3-Hydroxyhexanoyl-[acyl-carrier protein] <=> trans-Hex-2-enoyl-[acp] + H2O (R04954, EC 2.3.1.-). Catalysed by fatty acid synthase, bacteria type: EJ997_08745.
8) trans-Hex-2-enoyl-[acp] => Hexanoyl-[acp]. Hexanoyl-[acp] + NAD+ <=> trans-Hex-2-enoyl-[acp] + NADH + H+ (R04955, EC 2.3.1.-). Catalysed by fatty acid synthase, bacteria type: EJ997_08745.
9) Hexanoyl-[acp] + Malonyl-[acyl-carrier protein] => 3-Oxooctanoyl-[acp]. Hexanoyl-[acp] + Malonyl-[acyl-carrier protein] <=> 3-Oxooctanoyl-[acp] + CO2 + Acyl-carrier protein (R04957, EC 2.3.1.-). Catalysed by fatty acid synthase, bacteria type: EJ997_08745.
10) 3-Oxooctanoyl-[acp] => (3R)-3-Hydroxyoctanoyl-[acyl-carrier protein]. (3R)-3-Hydroxyoctanoyl-[acyl-carrier protein] + NADP+ <=> 3-Oxooctanoyl-[acp] + NADPH + H+ (R04536, EC 1.1.1.100, 2.3.1.-). Catalysed by 3-oxoacyl-[acyl-carrier protein] reductase: EJ997_02755, EJ997_09820; fatty acid synthase, bacteria type: EJ997_08745.
11) (3R)-3-Hydroxyoctanoyl-[acyl-carrier protein] => trans-Oct-2-enoyl-[acp]. (3R)-3-Hydroxyoctanoyl-[acyl-carrier protein] <=> trans-Oct-2-enoyl-[acp] + H2O (R04537, EC 2.3.1.-). Catalysed by fatty acid synthase, bacteria type: EJ997_08745.
12) trans-Oct-2-enoyl-[acp] => Octanoyl-[acp]. Octanoyl-[acp] + NAD+ <=> trans-Oct-2-enoyl-[acp] + NADH + H+ (R04958, EC 2.3.1.-). Catalysed by fatty acid synthase, bacteria type: EJ997_08745.
13) Octanoyl-[acp] + Malonyl-[acyl-carrier protein] => 3-Oxodecanoyl-[acp]. Octanoyl-[acp] + Malonyl-[acyl-carrier protein] <=> 3-Oxodecanoyl-[acp] + CO2 + Acyl-carrier protein (R04960, EC 2.3.1.-). Catalysed by fatty acid synthase, bacteria type: EJ997_08745.
14) 3-Oxodecanoyl-[acp] => (3R)-3-Hydroxydecanoyl-[acyl-carrier protein]. (3R)-3-Hydroxydecanoyl-[acyl-carrier protein] + NADP+ <=> 3-Oxodecanoyl-[acp] + NADPH (R04534, EC 1.1.1.100, 2.3.1.-). Catalysed by 3-oxoacyl-[acyl-carrier protein] reductase: EJ997_02755, EJ997_09820; fatty acid synthase, bacteria type: EJ997_08745.
15) (3R)-3-Hydroxydecanoyl-[acyl-carrier protein] => trans-Dec-2-enoyl-[acp]. (3R)-3-Hydroxydecanoyl-[acyl-carrier protein] <=> trans-Dec-2-enoyl-[acp] + H2O (R04535, EC 2.3.1.-). Catalysed by fatty acid synthase, bacteria type: EJ997_08745.
16) trans-Dec-2-enoyl-[acp] => Decanoyl-[acp]. Decanoyl-[acp] + NAD+ <=> trans-Dec-2-enoyl-[acp] + NADH + H+ (R04961, EC 2.3.1.-). Catalysed by fatty acid synthase, bacteria type: EJ997_08745.
17) Decanoyl-[acp] + Malonyl-[acyl-carrier protein] => 3-Oxododecanoyl-[acp]. Decanoyl-[acp] + Malonyl-[acyl-carrier protein] <=> 3-Oxododecanoyl-[acp] + CO2 + Acyl-carrier protein (R04963, EC 2.3.1.-). Catalysed by fatty acid synthase, bacteria type: EJ997_08745.
18) 3-Oxododecanoyl-[acp] => (3R)-3-Hydroxydodecanoyl-[acyl-carrier protein]. (3R)-3-Hydroxydodecanoyl-[acyl-carrier protein] + NADP+ <=> 3-Oxododecanoyl-[acp] + NADPH + H+ (R04964, EC 1.1.1.100, 2.3.1.-). Catalysed by 3-oxoacyl-[acyl-carrier protein] reductase: EJ997_02755, EJ997_09820; fatty acid synthase, bacteria type: EJ997_08745.
19) (3R)-3-Hydroxydodecanoyl-[acyl-carrier protein] => trans-Dodec-2-enoyl-[acp]. (3R)-3-Hydroxydodecanoyl-[acyl-carrier protein] <=> trans-Dodec-2-enoyl-[acp] + H2O (R04965, EC 2.3.1.-). Catalysed by fatty acid synthase, bacteria type: EJ997_08745.
20) trans-Dodec-2-enoyl-[acp] => Dodecanoyl-[acyl-carrier protein]. Dodecanoyl-[acyl-carrier protein] + NAD+ <=> trans-Dodec-2-enoyl-[acp] + NADH + H+ (R04724, EC 2.3.1.-). Catalysed by fatty acid synthase, bacteria type: EJ997_08745.
21) Dodecanoyl-[acyl-carrier protein] + Malonyl-[acyl-carrier protein] => 3-Oxotetradecanoyl-[acp]. Dodecanoyl-[acyl-carrier protein] + Malonyl-[acyl-carrier protein] <=> 3-Oxotetradecanoyl-[acp] + CO2 + Acyl-carrier protein (R04726, EC 2.3.1.-). Catalysed by fatty acid synthase, bacteria type: EJ997_08745.
22) 3-Oxotetradecanoyl-[acp] => (3R)-3-Hydroxytetradecanoyl-[acyl-carrier protein]. (3R)-3-Hydroxytetradecanoyl-[acyl-carrier protein] + NADP+ <=> 3-Oxotetradecanoyl-[acp] + NADPH + H+ (R04566, EC 1.1.1.100, 2.3.1.-). Catalysed by 3-oxoacyl-[acyl-carrier protein] reductase: EJ997_02755, EJ997_09820; fatty acid synthase, bacteria type: EJ997_08745.
23) (3R)-3-Hydroxytetradecanoyl-[acyl-carrier protein] => trans-Tetradec-2-enoyl-[acp]. (3R)-3-Hydroxytetradecanoyl-[acyl-carrier protein] <=> trans-Tetradec-2-enoyl-[acp] + H2O (R04568, EC 2.3.1.-). Catalysed by fatty acid synthase, bacteria type: EJ997_08745.
24) trans-Tetradec-2-enoyl-[acp] => Tetradecanoyl-[acp]. Tetradecanoyl-[acp] + NAD+ <=> trans-Tetradec-2-enoyl-[acp] + NADH + H+ (R04966, EC 2.3.1.-). Catalysed by fatty acid synthase, bacteria type: EJ997_08745.
25) Tetradecanoyl-[acp] + Malonyl-[acyl-carrier protein] => 3-Oxohexadecanoyl-[acp]. Tetradecanoyl-[acp] + Malonyl-[acyl-carrier protein] <=> 3-Oxohexadecanoyl-[acp] + CO2 + Acyl-carrier protein (R04968, EC 2.3.1.-). Catalysed by fatty acid synthase, bacteria type: EJ997_08745.
26) 3-Oxohexadecanoyl-[acp] => (3R)-3-Hydroxypalmitoyl-[acyl-carrier protein]. (3R)-3-Hydroxypalmitoyl-[acyl-carrier protein] + NADP+ <=> 3-Oxohexadecanoyl-[acp] + NADPH + H+ (R04543, EC 1.1.1.100, 2.3.1.-). Catalysed by 3-oxoacyl-[acyl-carrier protein] reductase: EJ997_02755, EJ997_09820; fatty acid synthase, bacteria type: EJ997_08745.
27) (3R)-3-Hydroxypalmitoyl-[acyl-carrier protein] => trans-Hexadec-2-enoyl-[acp]. (3R)-3-Hydroxypalmitoyl-[acyl-carrier protein] <=> trans-Hexadec-2-enoyl-[acp] + H2O (R04544, EC 2.3.1.-). Catalysed by fatty acid synthase, bacteria type: EJ997_08745.
28) trans-Hexadec-2-enoyl-[acp] => Hexadecanoyl-[acp]. Hexadecanoyl-[acp] + NAD+ <=> trans-Hexadec-2-enoyl-[acp] + NADH + H+ (R04969, EC 2.3.1.-). Catalysed by fatty acid synthase, bacteria type: EJ997_08745.

Fatty acid biosynthesis, initiation (module M00082, partly present):
1) Acetyl-CoA => Malonyl-CoA. ATP + Acetyl-CoA + HCO3- <=> ADP + Orthophosphate + Malonyl-CoA (R00742, EC 6.4.1.2). Catalysed by acetyl-CoA/propionyl-CoA/long-chain acyl-CoA carboxylase, biotin carboxylase, biotin carboxyl carrier protein: EJ997_08735.
2) Malonyl-CoA => Malonyl-[acyl-carrier protein]. Malonyl-CoA + Acyl-carrier protein <=> CoA + Malonyl-[acyl-carrier protein] (R01626, EC 2.3.1.-). Catalysed by fatty acid synthase, bacteria type: EJ997_08745.
3) From the substrate of step 1: Acetyl-CoA => Acetyl-[acyl-carrier protein]. Acetyl-CoA + Acyl-carrier protein <=> CoA + Acetyl-[acyl-carrier protein] (R01624, EC 2.3.1.-). Catalysed by fatty acid synthase, bacteria type: EJ997_08745.
4) Acetyl-[acyl-carrier protein] + Malonyl-[acyl-carrier protein] => Acetoacetyl-[acp]. Reaction R04355 (EJ997_08745), as in step 1 of module M00083.

Further reactions:
  Palmitoyl-CoA => trans-Hexadec-2-enoyl-CoA. Palmitoyl-CoA + FAD <=> trans-Hexadec-2-enoyl-CoA + FADH2 (R01279, EC 1.3.3.6). Catalysed by acyl-CoA oxidase: EJ997_09805.
  Tetradecanoyl-CoA => trans-Tetradec-2-enoyl-CoA. Tetradecanoyl-CoA + FAD <=> trans-Tetradec-2-enoyl-CoA + FADH2 (R03990, EC 1.3.3.6). Catalysed by acyl-CoA oxidase: EJ997_09805.
  Lauroyl-CoA => 2-trans-Dodecenoyl-CoA. Lauroyl-CoA + FAD <=> 2-trans-Dodecenoyl-CoA + FADH2 (R03857, EC 1.3.3.6). Catalysed by acyl-CoA oxidase: EJ997_09805.
  Decanoyl-CoA => trans-Dec-2-enoyl-CoA. Decanoyl-CoA + FAD <=> trans-Dec-2-enoyl-CoA + FADH2 (R04754, EC 1.3.3.6). Catalysed by acyl-CoA oxidase: EJ997_09805.
  Octanoyl-CoA => trans-Oct-2-enoyl-CoA. Octanoyl-CoA + FAD <=> trans-Oct-2-enoyl-CoA + FADH2 (R03777, EC 1.3.3.6). Catalysed by acyl-CoA oxidase: EJ997_09805.
  Hexanoyl-CoA => trans-Hex-2-enoyl-CoA. Hexanoyl-CoA + FAD <=> trans-Hex-2-enoyl-CoA + FADH2 (R04751, EC 1.3.3.6). Catalysed by acyl-CoA oxidase: EJ997_09805.
  3-Oxohexanoyl-CoA <=> Butanoyl-CoA + Acetyl-CoA. Acetyl-CoA + Butanoyl-CoA <=> CoA + 3-Oxohexanoyl-CoA (R01177, EC 2.3.1.9). Catalysed by acetyl-CoA C-acetyltransferase: EJ997_09815.
  Butanoyl-CoA <=> Crotonoyl-CoA. Butanoyl-CoA + FAD <=> FADH2 + Crotonoyl-CoA (R01175, EC 1.3.3.6). Catalysed by acyl-CoA oxidase: EJ997_09805.
  Acetoacetyl-CoA <=> Acetyl-CoA. 2 Acetyl-CoA <=> CoA + Acetoacetyl-CoA (R00238, EC 2.3.1.9). Catalysed by acetyl-CoA C-acetyltransferase: EJ997_09815.
  (6Z,9Z,12Z,15Z,18Z,21Z)-Tetracosahexaenoyl-CoA => (2E,6Z,9Z,12Z,15Z,18Z,21Z)-Tetracosaheptaenoyl-CoA. (6Z,9Z,12Z,15Z,18Z,21Z)-Tetracosahexaenoyl-CoA + Oxygen <=> (2E,6Z,9Z,12Z,15Z,18Z,21Z)-Tetracosaheptaenoyl-CoA + Hydrogen peroxide (R07934, EC 1.3.3.6). Catalysed by acyl-CoA oxidase: EJ997_09805.
  (6Z,9Z,12Z,15Z,18Z)-Tetracosapentaenoyl-CoA => (2E,6Z,9Z,12Z,15Z,18Z)-Tetracosahexaenoyl-CoA. (6Z,9Z,12Z,15Z,18Z)-Tetracosapentaenoyl-CoA + Oxygen <=> (2E,6Z,9Z,12Z,15Z,18Z)-Tetracosahexaenoyl-CoA + Hydrogen peroxide (R07950, EC 1.3.3.6). Catalysed by acyl-CoA oxidase: EJ997_09805.
  Hexadecanoic acid => Palmitoyl-CoA. ATP + Hexadecanoic acid + CoA <=> AMP + Palmitoyl-CoA + Diphosphate (R01280, EC 6.2.1.3). Catalysed by long-chain-fatty-acid---CoA ligase: EJ997_01510, EJ997_05480, EJ997_06215, EJ997_09135.
  Hexadecanoyl-[acp] => 3-Oxostearoyl-[acp]. Hexadecanoyl-[acp] + Malonyl-[acyl-carrier protein] <=> 3-Oxostearoyl-[acp] + Acyl-carrier protein + CO2 (R07762, EC 2.3.1.-). Catalysed by fatty acid synthase, bacteria type: EJ997_08745.
  3-Oxostearoyl-[acp] => (3R)-3-Hydroxyoctadecanoyl-[acyl-carrier protein]. 3-Oxostearoyl-[acp] + NADPH + H+ <=> (3R)-3-Hydroxyoctadecanoyl-[acyl-carrier protein] + NADP+ (R07763, EC 1.1.1.100, 2.3.1.-). Catalysed by 3-oxoacyl-[acyl-carrier protein] reductase: EJ997_02755, EJ997_09820; fatty acid synthase, bacteria type: EJ997_08745.
  (3R)-3-Hydroxyoctadecanoyl-[acyl-carrier protein] => (2E)-Octadecenoyl-[acp]. (3R)-3-Hydroxyoctadecanoyl-[acyl-carrier protein] <=> (2E)-Octadecenoyl-[acp] + H2O (R07764, EC 2.3.1.-). Catalysed by fatty acid synthase, bacteria type: EJ997_08745.
  (2E)-Octadecenoyl-[acp] => Octadecanoyl-[acyl-carrier protein]. (2E)-Octadecenoyl-[acp] + NADH + H+ <=> Octadecanoyl-[acyl-carrier protein] + NAD+ (R07765, EC 2.3.1.-). Catalysed by fatty acid synthase, bacteria type: EJ997_08745.
  Hexadecanoyl-[acp] => Palmitoyl-CoA. Hexadecanoyl-[acp] + CoA <=> Palmitoyl-CoA + Acyl-carrier protein (R10700, EC 2.3.1.-). Catalysed by fatty acid synthase, bacteria type: EJ997_08745.

Modules complete in this genome:
  beta-Oxidation, acyl-CoA synthesis (M00086)
  Fatty acid biosynthesis, elongation (M00083)
